Organism: Homo sapiens
Category: Metabolic

Description:
A triglyceride (TG, triacylglycerol, TAG, or triacylglyceride) is an ester derived from glycerol and three fatty acids. Triglycerides are the main constituents of body fat in humans and other animals, as well as vegetable fat. They are also present in the blood to enable the bidirectional transference of adipose fat and blood glucose from the liver, and are a major component of human skin oils. (Wikipedia) De novo biosynthesis of triglycerides is also known as the phosphatidic acid pathway, and it is mainly associated with the liver and adipose tissue. All membrane-localized enzymes are coloured dark green in the image. First, dihydroxyacetone phosphate (or glycerone phosphate) from glycolysis is used by the cytosolic enzyme glycerol-3-phosphate dehydrogenase [NAD(+)] to synthesize sn-glycerol 3-phosphate. Second, the mitochondrial outer membrane enzyme glycerol-3-phosphate acyltransferase esterifies an acyl-group to the sn-1 position of sn-glycerol 3-phosphate to form 1-acyl-sn-glycerol 3-phosphate (lysophosphatidic acid or LPA). The next three steps are localized to the endoplasmic reticulum membrane. The enzyme 1-acyl-sn-glycerol-3-phosphate acyltransferase converts LPA into phosphatidic acid (1,2-diacyl-sn-glycerol 3-phosphate) by esterifying an acyl-group to the sn-2 position of the glycerol backbone. Next, magnesium-dependent phosphatidate phosphatase catalyzes the conversion of phosphatidic acid into diacylglycerol. Last, the enzyme diacylglycerol O-acyltransferase synthesizes triacylglycerol from diacylglycerol and a fatty acyl-CoA.

Proteins:
Glycerol-3-phosphate acyltransferase 1, mitochondrial (GPAM, Q9HCL2); Glycerol-3-phosphate dehydrogenase [NAD(+)], cytoplasmic (GPD1, P21695); 1-acyl-sn-glycerol-3-phosphate acyltransferase alpha (AGPAT1, Q99943); Diacylglycerol O-acyltransferase 1 (DGAT1, O75907); Phosphatidate phosphatase LPIN1 (LPIN1, Q14693)

Metabolites:
Anteisopentacosanoyl-CoA; Coenzyme A; DG(a-25:0/i-16:0/0:0); Dihydroxyacetone phosphate; Glycerol 3-phosphate; Hydrogen Ion; Isohexadecanoyl-CoA; LPA(a-25:0/0:0); NAD; NADH; PA(a-25:0/i-16:0); Phosphate; TG(a-25:0/i-16:0/14:0); Tetradecanoyl-CoA; Water

Steps:
1. NADH + Dihydroxyacetone phosphate + Hydrogen Ion => NAD + Glycerol 3-phosphate; enzyme: Glycerol-3-phosphate dehydrogenase [NAD(+)], cytoplasmic (GPD1)
2. Anteisopentacosanoyl-CoA + Glycerol 3-phosphate => Coenzyme A + LPA(a-25:0/0:0); enzyme: Glycerol-3-phosphate acyltransferase 1, mitochondrial (GPAM)
3. LPA(a-25:0/0:0) + Isohexadecanoyl-CoA => Coenzyme A + PA(a-25:0/i-16:0); enzyme: 1-acyl-sn-glycerol-3-phosphate acyltransferase alpha (AGPAT1)
4. Water + PA(a-25:0/i-16:0) => Phosphate + DG(a-25:0/i-16:0/0:0); enzyme: Phosphatidate phosphatase LPIN1 (LPIN1)
5. Tetradecanoyl-CoA + DG(a-25:0/i-16:0/0:0) => Coenzyme A + TG(a-25:0/i-16:0/14:0); enzyme: Diacylglycerol O-acyltransferase 1 (DGAT1)

Linked pathways:
Glycolysis via Dihydroxyacetone phosphate

References:
PMID 18238778, PMID 21873652, PMID 16214399, PMID 8944226, PMID 24549054, PMID 7772607, PMID 14702039, PMID 17974005

Pathway: De Novo Triacylglycerol Biosynthesis TG(a-25:0/i-16:0/14:0) (SMP0039377, PW040281)